A KEGG organism pathway
Organism: Methanosarcina barkeri Wiesmoor (Prokaryotes > Archaea > Methanobacteriota > Methanosarcina)
Derived from the reference map by orthology, which does not show that the pathway is active here.

## Reaction sequence 1
Step 1: Acetyl-CoA <=> Acetyl phosphate. Acetyl-CoA + Orthophosphate <=> CoA + Acetyl phosphate (R00230, EC 2.3.1.8). Catalysed by phosphate acetyltransferase: MSBRW_2914.
Step 2: Acetyl phosphate <=> Acetate. ATP + Acetate <=> ADP + Acetyl phosphate (R00315, EC 2.7.2.1). Catalysed by acetate kinase: MSBRW_2915.

## Further reactions
L-Cysteate => Taurine. L-Cysteate <=> Taurine + CO2 (R01682, EC 4.1.1.15). Catalysed by glutamate decarboxylase: MSBRW_1981.
L-Alanine <=> Pyruvate. L-Alanine + NAD+ + H2O <=> Pyruvate + Ammonia + NADH + H+ (R00396, EC 1.4.1.1). Catalysed by alanine dehydrogenase: MSBRW_1545.
3-Sulfino-L-alanine => Hypotaurine. 3-Sulfino-L-alanine <=> Hypotaurine + CO2 (R02466, EC 4.1.1.15). Catalysed by glutamate decarboxylase: MSBRW_1981.

The pathway described above: Taurine and hypotaurine metabolism - Methanosarcina barkeri Wiesmoor
KEGG pathway mbw00430
Class: Metabolism > Metabolism of other amino acids

## Modules complete in this genome
Phosphate acetyltransferase-acetate kinase pathway, acetyl-CoA => acetate (M00579)
